One subsystem of Path2Models BMID000000142016, a genome-scale metabolic model of Sulfolobus islandicus (strain Y.N.15.51 / Yellowstone #2): 4 reactions and 8 genes.
The model assigns no subsystems; reactions are grouped by the KEGG pathway of their KEGG reaction, so a group may be only a fragment of its pathway. Arrows are two-way because the pipeline did not curate directions.

- H(+) + 2-Hydroxy-6-keto-2,4-heptadienoate ⇌ 3-methylcatechol + dioxygen in the intracellular. 3-Methylcatechol:oxygen 2,3-oxidoreductase(decyclizing) (EC 1.13.11.-, 1.13.11.2), encoded by YN1551_RS12760 [YN1551_2660] or MetaCyc_GHVO_2753_MONOMER. KEGG R04089.
- H(+) + NADH(2-) + dioxygen + p-cumate ⇌ cis-5,6-dihydroxy-4-isopropylcyclohexa-1,3-dienecarboxylate + NAD(+) in the intracellular. R05247 (EC 1.13.11.-, 1.14.12.-), encoded by YN1551_RS11415 [YN1551_2359]. KEGG R05247.
- H(+) + NADH(2-) + acetyl-CoA(4-) ⇌ CoA + acetaldehyde + NAD(+) in the intracellular. acetaldehyde:NAD+ oxidoreductase (CoA-acetylating) (EC 1.2.1.10), encoded by MetaCyc_GHVO_541_MONOMER or MetaCyc_GHVO_637_MONOMER or MetaCyc_GHVO_1923_MONOMER or MetaCyc_GHVO_2177_MONOMER or MetaCyc_GHVO_2728_MONOMER. KEGG R00228.
- H(+) + 2-Hydroxy-5-methyl-cis,cis-muconic semialdehyde ⇌ dioxygen + 4-methylcatechol in the intracellular. 4-Methylcatechol:oxygen 2,3-oxidoreductase(decyclizing) (EC 1.13.11.2), encoded by YN1551_RS12760 [YN1551_2660] or MetaCyc_GHVO_2753_MONOMER. KEGG R05295.

Genes: YN1551_RS11415, YN1551_RS12760, MetaCyc_GHVO_2753_MONOMER, MetaCyc_GHVO_541_MONOMER, MetaCyc_GHVO_637_MONOMER, MetaCyc_GHVO_1923_MONOMER, MetaCyc_GHVO_2177_MONOMER, MetaCyc_GHVO_2728_MONOMER

Subsystem: Xylene degradation